Path2Models BMID000000140356: C5-Branched dibasic acid metabolism
Organism: Azospirillum lipoferum (strain 4B)
6 reactions and 19 genes.
The model assigns no subsystems; reactions are grouped by the KEGG pathway of their KEGG reaction, so a group may be only a fragment of its pathway. Arrows are two-way because the pipeline did not curate directions.

reaction | equation | compartment | EC | gene rule | PMID
R03898 | H2O + citraconate(2-) ⇌ D-erythro-3-methylmalate(2-) | intracellular | 4.2.1.35 | AZOLI_0698 or AZOLI_2479 or AZOLI_p10236 or AZOLI_p10237 or AZOLI_p20493 or AZOLI_p20494 | -
(2R,3S)-3-methylmalate:NAD+ oxidoreductase | NADH(2-) + CO(2) + 2-oxobutanoate ⇌ D-erythro-3-methylmalate(2-) + NAD(+) | intracellular | 1.1.1.85, 1.1.1.n5 | AZOLI_0699 | -
(R)-2-Methylmalate hydro-lyase | H2O + citraconate(2-) ⇌ D-citramalate(2-) | intracellular | 4.2.1.35 | AZOLI_0698 or AZOLI_2479 or AZOLI_p10236 or AZOLI_p10237 or AZOLI_p20493 or AZOLI_p20494 | -
pyruvate:pyruvate acetaldehydetransferase (decarboxylating) | H(+) + 2 pyruvate ⇌ CO(2) + 2-acetyllactate | intracellular | 2.2.1.6, 4.1.3.18 | AZOLI_2236 or AZOLI_2237 or AZOLI_p30534 or MetaCyc_GJAA_5016_MONOMER or MetaCyc_GJAA_2066_MONOMER or MetaCyc_GJAA_2067_MONOMER | -
4-hydroxy-4-methyl-2-oxoglutarate pyruvate-lyase (pyruvate-forming) | 2 pyruvate ⇌ 4-hydroxy-4-methyl-2-oxoglutarate(2-) | intracellular | 4.1.3.17 | AZOLI_0345 or AZOLI_p20168 or MetaCyc_GJAA_4001_MONOMER | -
Itaconate:CoA ligase (ADP-forming) | CoA + itaconate(2-) + ATP ⇌ itaconyl-CoA(5-) + ADP + phosphate | intracellular | 6.2.1.5 | AZOLI_0205 or AZOLI_0206 or AZOLI_p10320 | -

Genes: AZOLI_0698, AZOLI_2479, AZOLI_p10236, AZOLI_p10237, AZOLI_p20493, AZOLI_p20494, AZOLI_0699, AZOLI_2236, AZOLI_2237, AZOLI_p30534, MetaCyc_GJAA_5016_MONOMER, MetaCyc_GJAA_2066_MONOMER, MetaCyc_GJAA_2067_MONOMER, AZOLI_0345, AZOLI_p20168, MetaCyc_GJAA_4001_MONOMER, AZOLI_0205, AZOLI_0206, AZOLI_p10320